EMBL GEMs Lactobacillus sanfranciscensis TMW 1 1304: Carbohydrates and related molecules
Organism: Lactobacillus sanfranciscensis TMW 1 1304
4 reactions and 4 genes.
The model file names no subsystems; reactions are grouped by the subsystem or pathway that their identifiers have in BiGG, VMH, KEGG or MetaCyc, so a group may be only a fragment of its pathway.

- L-Arabinose + H+ + NADPH <=> NADP+ + L Arabinitol in the cytosol. Arabinose reductase (EC 1.1.1.2, 1.1.1.21), encoded by PY770_RS06320.
- ATP + D Gluconate => 6-Phospho-D-gluconate + ADP + H+ in the cytosol. Gluconokinase (EC 2.7.1.12), encoded by WP_014082317.1.
- 2 H2O + Dextrin => 2 D-Glucose in the cytosol. Maltodextrin glucosidase  dextrin, encoded by WP_014081510.1.
- Beta D glucose 6 phosphate <=> Beta D Glucose 1 phosphate in the cytosol. B phosphoglucomutase (EC 5.4.2.6), encoded by pgmB.